mitomodels (opencobra/cobratoolbox): Glutathione metabolism
Organism: Homo sapiens
3 reactions and 4 genes.

- H2O [cytosol] + ATP [cytosol] + Reduced glutathione [cytosol] <=> ADP [cytosol] + H+ [cytosol] + phosphate [cytosol] + Reduced glutathione [mitochondrion]. Glutathione transport into mitochondria, no gene assigned. TV (8-15-2003) Meister, A, Mitochondrial changes associated with glutathione deficiency, Biochimica et Biophysica Acta 1271 (1995) 35-42. The article reports that this is an active transport but doesn't not specify if it uses atp.
- Hydrogen peroxide + 2 Reduced glutathione => 2 H2O + Oxidized glutathione in the mitochondrion. glutathione peroxidase, mitochondria (EC 1.11.1.9), encoded by (PRDX3) or (PRDX3) or (GPX4) or (GPX1). PMID 12427732. TV (8-15-2003)
- NAD+ + 2 Reduced glutathione <=> H+ + NADH + Oxidized glutathione in the mitochondrion. glutathione:NAD+ oxidoreductase Glutamate metabolism EC:1.8.1.7, encoded by GSR. PMID 10781871, 12821209, 237878, 31912, 4380255, 8981046, 9621574.

Genes: PRDX3, GPX4, GPX1, GSR